AGORA2 Veillonella atypica ACS 049 V Sch6: Vitamin B6 metabolism
Organism: Veillonella atypica ACS 049 V Sch6
6 reactions and 7 genes.

1. 4-Hydroxy-L-threonine synthase (4HTHRS), EC 4.2.3.1
   H2O + O-Phospho-4-hydroxy-L-threonine -> 4-Hydroxy-L-threonine + phosphate  (cytosol)
   Genes: g.3463.peg.721

2. Erythrose 4-phosphate dehydrogenase (E4PD), EC 1.2.1.72
   D-Erythrose 4-phosphate + H2O + NAD+ <-> 4-Phospho-D-erythronate + 2 H+ + NADH  (cytosol)
   Genes: 866776.4.406.peg

3. Erythronate 4-phosphate (4per) dehydrogenase (PERD), EC 1.1.1.290
   4-Phospho-D-erythronate + NAD+ <-> H+ + NADH + 2-Oxo-3-hydroxy-4-phosphobutanoate  (cytosol)
   Genes: 866776.4.1006_4.peg or 866776.4.686_4.peg

4. Pyridoxamine Kinase (PYDAMK), EC 2.7.1.35
   ATP + Pyridoxamine -> ADP + H+ + Pyridoxamine 5-phosphate  (cytosol)
   Genes: g.3463.peg.1520 or g.3463.peg.380

5. Pyridoxal Kinase (PYDXK), EC 2.7.1.35
   ATP + Pyridoxal -> ADP + H+ + Pyridoxal 5-phosphate  (cytosol)
   Genes: 866776.4.677_11.peg

6. Pyridoxine Kinase (PYDXNK), EC 2.7.1.35
   ATP + Pyridoxine -> ADP + H+ + Pyridoxine 5-phosphate  (cytosol)
   Genes: g.3463.peg.1520 or g.3463.peg.380